A KEGG organism pathway
Organism: Burkholderia sp. HB1 (Prokaryotes > Bacteria > Betaproteobacteria > Burkholderia)
Projected from a reference pathway through KEGG orthologs, so not all of it need apply to this organism.

## Reactions
  5-Oxopentanoate <=> Glutarate. 5-Oxopentanoate + NAD+ + H2O <=> Glutarate + NADH + H+ (R02401, EC 1.2.1.20). Catalysed by succinate-semialdehyde dehydrogenase / glutarate-semialdehyde dehydrogenase: AC233_08615, gabD (AC233_24465), gabD (AC233_25895), gabD (AC233_28845).
  Glutarate => Glutaryl-CoA. Glutarate + Succinyl-CoA <=> Glutaryl-CoA + Succinate (R13035, EC 2.8.3.-). Catalysed by glutaryl-CoA transferase: AC233_04810, AC233_12660.
  Glutaryl-CoA => Crotonoyl-CoA. Glutaryl-CoA + Electron-transferring flavoprotein <=> Crotonoyl-CoA + Reduced electron-transferring flavoprotein + CO2 (R02488, EC 1.3.8.6). Catalysed by glutaryl-CoA dehydrogenase: AC233_02670.
  Crotonoyl-CoA => (S)-3-Hydroxybutanoyl-CoA. (S)-3-Hydroxybutanoyl-CoA <=> Crotonoyl-CoA + H2O (R03026, EC 4.2.1.17). Catalysed by enoyl-CoA hydratase: AC233_15895.
  Acetoacetyl-CoA => Acetyl-CoA. 2 Acetyl-CoA <=> CoA + Acetoacetyl-CoA (R00238, EC 2.3.1.9). Catalysed by acetyl-CoA C-acetyltransferase: AC233_01165, AC233_07575, AC233_07600, AC233_09265, AC233_22520.
  L-Lysine <=> D-Lysine (R00460, EC 5.1.1.10). Catalysed by amino-acid racemase: AC233_11835.
  D-Lysine <=> 6-Amino-2-oxohexanoate (R13034). Catalysed by D-lysine oxidase: AC233_21930, AC233_28685.
  Delta1-Piperideine-2-carboxylate => L-Pipecolate. L-Pipecolate + NADP+ <=> Delta1-Piperideine-2-carboxylate + NADPH + H+ (R02203, EC 1.5.1.1). Catalysed by 1-piperideine-2-carboxylate/1-pyrroline-2-carboxylate reductase [NAD(P)H]: AC233_30570.
  L-2-Aminoadipate 6-semialdehyde <=> L-2-Aminoadipate (R13037). Catalysed by L-aminoadipate-semialdehyde dehydrogenase: AC233_24960.
  [Dihydrolipoyllysine-residue succinyltransferase] S-glutaryldihydrolipoyllysine => Glutaryl-CoA. Glutaryl-CoA + Enzyme N6-(dihydrolipoyl)lysine <=> CoA + [Dihydrolipoyllysine-residue succinyltransferase] S-glutaryldihydrolipoyllysine (R02571, EC 2.3.1.61). Catalysed by 2-oxoglutarate dehydrogenase E2 component (dihydrolipoamide succinyltransferase): AC233_09425.
  Enzyme N6-(dihydrolipoyl)lysine => Enzyme N6-(lipoyl)lysine. Enzyme N6-(dihydrolipoyl)lysine + NAD+ <=> Enzyme N6-(lipoyl)lysine + NADH + H+ (R07618, EC 1.8.1.4). Catalysed by dihydrolipoyl dehydrogenase: AC233_09420, AC233_11790, AC233_27495.
  D-Lysine <=> 6-Amino-2-oxohexanoate. D-Lysine + 2-Oxo acid <=> 6-Amino-2-oxohexanoate + D-Amino acid (R02851, EC 2.6.1.21). Catalysed by D-alanine transaminase: AC233_01345.
  Delta1-Piperideine-2-carboxylate => L-Pipecolate. L-Pipecolate + NAD+ <=> Delta1-Piperideine-2-carboxylate + NADH + H+ (R02201, EC 1.5.1.1). Catalysed by 1-piperideine-2-carboxylate/1-pyrroline-2-carboxylate reductase [NAD(P)H]: AC233_30570.
  4-Trimethylammoniobutanal => 4-Trimethylammoniobutanoate. 4-Trimethylammoniobutanal + NAD+ + H2O <=> 4-Trimethylammoniobutanoate + NADH + H+ (R03283, EC 1.2.1.3). Catalysed by aldehyde dehydrogenase (NAD+): AC233_04160, AC233_08555, AC233_09055, AC233_23795, AC233_24115, AC233_24370.

This pathway is Lysine degradation - Burkholderia sp. HB1.
KEGG pathway buq00310
Class: Metabolism > Amino acid metabolism
